Pathway: Nitrogen cycle - Frankia casuarinae
KEGG pathway fra01310
Organism: Frankia casuarinae (Prokaryotes > Bacteria > Actinomycetota > Frankia)
Derived from the reference map by orthology, which does not show that the pathway is active here.
Class: Pathway map

This map is essentially the same as map00910 Nitrogen metabolism, but an emphasis here is how chemical compounds are transformed as a biogeochemical cycle and how different microorganisms are involved in specific transformation processes represented by KEGG module M numbers. They include: nitrogen fixation of converting atmospheric nitrogen to ammonia by diazotrophs, such as Rhizobium and Klebsiella, nitrification or oxidation of ammonia to nitrite and nitrate by denitrifying bacteria, such as Nitrosospira, denitrification or reduction of nitrate ultimately to molecular nitrogen by denitrifying bacteria, such as Pseudomonas, dissimilatory nitrate reduction from nitrate to ammonia by many bacteria including Enterobacteria, and annamox or anaerobic ammonium oxidation for conversion of nitrite and ammonium ion directly to molecular nitrogen by certain Planctomycetota. In the nitrogen cycle, eukaryotes are involved only in the energy-consuming assimilatory nitrate reduction. More details of organism groups responsible for each transformation step can be viewed from Taxonomy mapping.

Assimilatory nitrate reduction, nitrate => ammonia (module M00531, partly present):
1) Nitrate => Nitrite. Nitrite + Acceptor + H2O <=> Nitrate + Reduced acceptor (R00798, EC 1.7.99.-). Catalysed by assimilatory nitrate reductase electron transfer subunit: Francci3_0862; assimilatory nitrate reductase catalytic subunit: Francci3_0863.
2) Nitrite => Ammonia. Ammonia + 3 NAD+ + 2 H2O <=> Nitrite + 3 NADH + 3 H+ (R00787, EC 1.7.1.15). Catalysed by nitrite reductase (NADH) large subunit: Francci3_0794; nitrite reductase (NADH) small subunit: Francci3_0795.

Further reactions:
- Nitrogen => Ammonia. 16 ATP + Nitrogen + 8 Reduced ferredoxin + 8 H+ + 16 H2O <=> 16 Orthophosphate + 16 ADP + 8 Oxidized ferredoxin + 2 Ammonia + Hydrogen (R05185, EC 1.18.6.1). Catalysed by nitrogenase molybdenum-iron protein alpha chain: Francci3_4487; nitrogenase iron protein NifH: Francci3_4488; nitrogenase molybdenum-iron protein beta chain: Francci3_4486.

Modules complete in this genome:
- Nitrogen fixation, nitrogen => ammonia (M00175)
